filtered-Reactions.tbl (DriesClose/Validation-PaRMMoSaHN): L-leucine degradation III
Organism: an organism or community that the file does not name
20 reactions and 6 genes.

1. Ethanol:NAD+ oxidoreductase (rxn00543_c0), EC 1.1.1.1
   NAD + Ethanol <-> H+ + NADH + Acetaldehyde  (cytosol)
   Genes: KDHFCO_12640
   KEGG R00754; MetaNetX MNXR95725

2. Glycerol:NAD+ oxidoreductase (rxn00763_c0), EC 1.1.1.1
   NAD + Glycerol <-> H+ + NADH + D-Glyceraldehyde  (cytosol)
   Genes: KDHFCO_01455 or KDHFCO_01865 or KDHFCO_06540 or KDHFCO_10675 or KDHFCO_12640
   KEGG R01036; MetaNetX MNXR95709

3. L-Leucine:2-oxoglutarate aminotransferase (rxn00806_c0), EC 2.6.1.42
   2-Oxoglutarate + L-Leucine <-> L-Glutamate + 4MOP  (cytosol)
   Genes: KDHFCO_06155
   KEGG R01090; MetaNetX MNXR96229

4. L-Valine:2-oxoglutarate aminotransferase (rxn00903_c0), EC 2.6.1.42
   2-Oxoglutarate + L-Valine <-> L-Glutamate + 3-Methyl-2-oxobutanoate  (cytosol)
   Genes: KDHFCO_06155
   KEGG R01214; MetaNetX MNXR96230

5. L-Isoleucine:2-oxoglutarate aminotransferase (rxn01575_c0), EC 2.6.1.42
   2-Oxoglutarate + L-Isoleucine <-> L-Glutamate + 3MOP  (cytosol)
   Genes: KDHFCO_06155
   KEGG R02199; MetaNetX MNXR96228

6. Retinol:NAD+ oxidoreductase (rxn01530_c0), EC 1.1.1.1
   NAD + Retinol <-> H+ + NADH + Retinal  (cytosol)
   Genes: KDHFCO_12640
   KEGG R02124; MetaNetX MNXR103439

7. Propane-1,3-diol:NAD+ 1-oxidoreductase (rxn01710_c0), EC 1.1.1.1
   H+ + NADH + Propanal <-> NAD + Optal  (cytosol)
   Genes: KDHFCO_12640
   KEGG R02377; MetaNetX MNXR95727

8. Phenylethylalcohol:NAD+ oxidoreductase (rxn01902_c0), EC 1.1.1.1
   NAD + 2-phenylethanol <-> H+ + NADH + alpha-Tolualdehyde  (cytosol)
   Genes: KDHFCO_12640
   KEGG R02611; MetaNetX MNXR95722

9. 4-Hydroxyphenylethanol:NAD+ oxidoreductase (rxn02996_c0), EC 1.1.1.1
   NAD + Tyrosol <-> H+ + NADH + 4-Hydroxyphenylacetaldehyde  (cytosol)
   Genes: KDHFCO_12640
   KEGG R04304; MetaNetX MNXR108795

10. rxn03282 (rxn03282_c0), EC 1.1.1.1
   NAD + 5beta-Cholestane-3alpha,7alpha,26-triol <-> H+ + NADH + 3alpha,7alpha-Dihydroxy-5beta-cholestan-26-al  (cytosol)
   Genes: KDHFCO_12640
   KEGG R04805; MetaNetX MNXR109129

11. 3,4-Dihydroxyphenylethyleneglycol:NAD+ oxidoreductase (rxn03333_c0), EC 1.1.1.1
   NAD + 3,4-Dihydroxyphenylethyleneglycol <-> H+ + NADH + 3,4-Dihydroxymandelaldehyde  (cytosol)
   Genes: KDHFCO_12640
   KEGG R04880; MetaNetX MNXR94833

12. 3-Methylbutanol:NAD(P) oxidoreductase (rxn03955_c0), EC 1.1.1.1
   NAD + Isoamyl alcohol <-> H+ + NADH + 3-Methylbutanal  (cytosol)
   Genes: KDHFCO_12640
   MetaNetX MNXR95720

13. 1-hydroxymethylnaphthalene:NAD+ oxidoreductase (rxn04726_c0), EC 1.1.1.1
   NAD + 1-Naphthalenemethanol <-> H+ + NADH + 1-Naphthaldehyde  (cytosol)
   Genes: KDHFCO_12640
   KEGG R06917; MetaNetX MNXR110642

14. (2-naphthyl)methanol:NAD+ oxidoreductase (rxn04736_c0), EC 1.1.1.1
   NAD + (2-Naphthyl)methanol <-> H+ + NADH + 2-Naphthaldehyde  (cytosol)
   Genes: KDHFCO_12640
   KEGG R06927; MetaNetX MNXR110652

15. Trichloroethanol:NAD+ oxidoreductase (rxn04908_c0), EC 1.1.1.1
   H+ + NADH + Chloral hydrate -> H2O + NAD + Trichloroethanol  (cytosol)
   Genes: KDHFCO_12640
   KEGG R07105; MetaNetX MNXR110813

16. alcophosphamide:NAD+ oxidoreductase (rxn11809_c0), EC 1.1.1.1
   H+ + NADH + Aldophosphamide <-> NAD + Alcophosphamide  (cytosol)
   Genes: KDHFCO_12640
   KEGG R08281; MetaNetX MNXR111836

17. 2-phenyl-1,3-propanediol monocarbamate:NAD+ oxidoreductase (rxn11834_c0), EC 1.1.1.1
   NAD + 2-Phenyl-1,3-propanediol monocarbamate <-> H+ + NADH + 3-Carbamoyl-2-phenylpropionaldehyde  (cytosol)
   Genes: KDHFCO_12640
   KEGG R08306; MetaNetX MNXR111858

18. 4-hydroxy-5-phenyltetrahydro-1,3-oxazin-2-one:NAD+ oxidoreductase (rxn11838_c0), EC 1.1.1.1
   NAD + 4-Hydroxy-5-phenyltetrahydro-1,3-oxazin-2-one <-> H+ + NADH + 5-Phenyl-1,3-oxazinane-2,4-dione  (cytosol)
   Genes: KDHFCO_12640
   KEGG R08310; MetaNetX MNXR111862

19. trans-3-Chloro-2-propene-1-ol:NAD+ oxidoreductase (rxn14054_c0), EC 1.1.1.1
   NAD + trans-3-Chloro-2-propene-1-ol <-> H+ + NADH + 3-Chloroallyl aldehyde  (cytosol)
   Genes: KDHFCO_12640
   KEGG R05233; MetaNetX MNXR109409

20. cis-3-Chloro-2-propene-1-ol:NAD+ oxidoreductase (rxn14089_c0), EC 1.1.1.1
   NAD + cis-3-Chloro-2-propene-1-ol <-> H+ + NADH + cis-3-Chloroallyl aldehyde  (cytosol)
   Genes: KDHFCO_12640
   KEGG R05234; MetaNetX MNXR109410